A KEGG organism pathway
Organism: Clostridium tyrobutyricum (Prokaryotes > Bacteria > Clostridia > Clostridium)
Derived from the reference map by orthology, which does not show that the pathway is active here.

## Reaction sequence 1
(1) Pyruvate => (S)-2-Acetolactate. (S)-2-Acetolactate + CO2 <=> 2 Pyruvate (R00226, EC 2.2.1.6). Catalysed by acetolactate synthase I/II/III large subunit: ilvB (CTK_C16460), ilvB (CTK_C16490); acetolactate synthase I/III small subunit: ilvH (CTK_C16450).
(2) (S)-2-Acetolactate <=> 3-Hydroxy-3-methyl-2-oxobutanoic acid (R05071, EC 1.1.1.86). Catalysed by ketol-acid reductoisomerase: ilvC (CTK_C16500).
(3) 3-Hydroxy-3-methyl-2-oxobutanoic acid => (R)-2,3-Dihydroxy-3-methylbutanoate. (R)-2,3-Dihydroxy-3-methylbutanoate + NADP+ <=> 3-Hydroxy-3-methyl-2-oxobutanoic acid + NADPH + H+ (R04440, EC 1.1.1.86). Catalysed by ketol-acid reductoisomerase: ilvC.
- Alternative to steps 2-3: (S)-2-Acetolactate => (R)-2,3-Dihydroxy-3-methylbutanoate. (R)-2,3-Dihydroxy-3-methylbutanoate + NADP+ <=> (S)-2-Acetolactate + NADPH + H+ (R04439, EC 1.1.1.86). Catalysed by ketol-acid reductoisomerase: ilvC.
(4) (R)-2,3-Dihydroxy-3-methylbutanoate => 3-Methyl-2-oxobutanoic acid. (R)-2,3-Dihydroxy-3-methylbutanoate <=> 3-Methyl-2-oxobutanoic acid + H2O (R04441, EC 4.2.1.9). Catalysed by dihydroxy-acid dehydratase: ilvD (CTK_C16480).
(5) 3-Methyl-2-oxobutanoic acid <=> L-Valine. L-Valine + 2-Oxoglutarate <=> 3-Methyl-2-oxobutanoic acid + L-Glutamate (R01214, EC 2.6.1.42). Catalysed by branched-chain amino acid aminotransferase: ilvE (CTK_C06270), CTK_C21620.
(6) New starting compound: 2-Oxobutanoate => (S)-2-Aceto-2-hydroxybutanoate. Pyruvate + 2-Oxobutanoate <=> (S)-2-Aceto-2-hydroxybutanoate + CO2 (R08648, EC 2.2.1.6). Catalysed by acetolactate synthase I/II/III large subunit: ilvB; acetolactate synthase I/III small subunit: ilvH.
(7) (S)-2-Aceto-2-hydroxybutanoate <=> (R)-3-Hydroxy-3-methyl-2-oxopentanoate (R05069, EC 1.1.1.86). Catalysed by ketol-acid reductoisomerase: ilvC.
(8) (R)-3-Hydroxy-3-methyl-2-oxopentanoate => (R)-2,3-Dihydroxy-3-methylpentanoate. (R)-2,3-Dihydroxy-3-methylpentanoate + NADP+ <=> (R)-3-Hydroxy-3-methyl-2-oxopentanoate + NADPH + H+ (R05068, EC 1.1.1.86). Catalysed by ketol-acid reductoisomerase: ilvC.
(9) (R)-2,3-Dihydroxy-3-methylpentanoate => (S)-3-Methyl-2-oxopentanoic acid. (R)-2,3-Dihydroxy-3-methylpentanoate <=> (S)-3-Methyl-2-oxopentanoic acid + H2O (R05070, EC 4.2.1.9). Catalysed by dihydroxy-acid dehydratase: ilvD.
(10) (S)-3-Methyl-2-oxopentanoic acid <=> L-Isoleucine. L-Isoleucine + 2-Oxoglutarate <=> (S)-3-Methyl-2-oxopentanoic acid + L-Glutamate (R02199, EC 2.6.1.42). Catalysed by branched-chain amino acid aminotransferase: ilvE, CTK_C21620.

## Reaction sequence 2
(1) L-Glutamate => N-Acetyl-L-glutamate. Acetyl-CoA + L-Glutamate <=> CoA + N-Acetyl-L-glutamate (R00259, EC 2.3.1.1). Catalysed by glutamate N-acetyltransferase / amino-acid N-acetyltransferase: argJ (CTK_C12050).
(2) N-Acetyl-L-glutamate => N-Acetyl-L-glutamate 5-phosphate. ATP + N-Acetyl-L-glutamate <=> ADP + N-Acetyl-L-glutamate 5-phosphate (R02649, EC 2.7.2.8). Catalysed by acetylglutamate kinase: argB (CTK_C12040).
(3) N-Acetyl-L-glutamate 5-phosphate => N-Acetyl-L-glutamate 5-semialdehyde. N-Acetyl-L-glutamate 5-semialdehyde + Orthophosphate + NADP+ <=> N-Acetyl-L-glutamate 5-phosphate + NADPH + H+ (R03443, EC 1.2.1.38). Catalysed by N-acetyl-gamma-glutamyl-phosphate reductase: argC (CTK_C12060).
(4) N-Acetyl-L-glutamate 5-semialdehyde => N-Acetylornithine. N-Acetylornithine + 2-Oxoglutarate <=> N-Acetyl-L-glutamate 5-semialdehyde + L-Glutamate (R02283, EC 2.6.1.11). Catalysed by acetylornithine/N-succinyldiaminopimelate aminotransferase: CTK_C02920, argD (CTK_C12020).
(5) N-Acetylornithine => L-Ornithine. N-Acetylornithine + L-Glutamate <=> L-Ornithine + N-Acetyl-L-glutamate (R02282, EC 2.3.1.35). Catalysed by glutamate N-acetyltransferase / amino-acid N-acetyltransferase: argJ.

## Reaction sequence 3
(1) Oxaloacetate + Acetyl-CoA => Citrate. Citrate + CoA <=> Acetyl-CoA + H2O + Oxaloacetate (R00351, EC 2.3.3.3). Catalysed by citrate (Re)-synthase: CTK_C06610.
(2) Citrate => Isocitrate. Citrate <=> cis-Aconitate + H2O (R01325, EC 4.2.1.3). Catalysed by aconitate hydratase: citB (CTK_C06620). Then: Isocitrate <=> cis-Aconitate + H2O (R01900, EC 4.2.1.3). Catalysed by aconitate hydratase: citB. Alternatively: Citrate <=> Isocitrate (R01324, EC 4.2.1.3). Catalysed by aconitate hydratase: citB.
(3) Isocitrate => 2-Oxoglutarate. Isocitrate + NAD+ <=> 2-Oxoglutarate + CO2 + NADH + H+ (R00709, EC 1.1.1.41). Catalysed by isocitrate dehydrogenase (NAD+): citC (CTK_C06630).

## Reaction sequence 4
(1) 3-Methyl-2-oxobutanoic acid + Acetyl-CoA => alpha-Isopropylmalate. alpha-Isopropylmalate + CoA <=> Acetyl-CoA + 3-Methyl-2-oxobutanoic acid + H2O (R01213, EC 2.3.3.13). Catalysed by 2-isopropylmalate synthase: leuA (CTK_C27030).
(2) alpha-Isopropylmalate => (2R,3S)-3-Isopropylmalate. alpha-Isopropylmalate <=> 2-Isopropylmaleate + H2O (R03968, EC 4.2.1.33). Catalysed by 3-isopropylmalate/(R)-2-methylmalate dehydratase large subunit: leuC (CTK_C27020); 3-isopropylmalate/(R)-2-methylmalate dehydratase small subunit: leuD (CTK_C27010). Then: (2R,3S)-3-Isopropylmalate <=> 2-Isopropylmaleate + H2O (R04001, EC 4.2.1.33). Catalysed by 3-isopropylmalate/(R)-2-methylmalate dehydratase large subunit: leuC; 3-isopropylmalate/(R)-2-methylmalate dehydratase small subunit: leuD.
(3) (2R,3S)-3-Isopropylmalate => 4-Methyl-2-oxopentanoate. (2R,3S)-3-Isopropylmalate + NAD+ <=> (2S)-2-Isopropyl-3-oxosuccinate + NADH + H+ (R04426, EC 1.1.1.85). Catalysed by 3-isopropylmalate dehydrogenase: leuB (CTK_C27000). Then: 4-Methyl-2-oxopentanoate + CO2 <=> (2S)-2-Isopropyl-3-oxosuccinate (R01652). Non-enzymatic.

## Reaction sequence 5 (genes listed for only part of it)
(1) Pyruvate + Thiamin diphosphate => 2-(alpha-Hydroxyethyl)thiamine diphosphate. Pyruvate + Thiamin diphosphate <=> 2-(alpha-Hydroxyethyl)thiamine diphosphate + CO2 (R00014, EC 2.2.1.6). Catalysed by acetolactate synthase I/II/III large subunit: ilvB; acetolactate synthase I/III small subunit: ilvH.
(2) 2-(alpha-Hydroxyethyl)thiamine diphosphate + Enzyme N6-(lipoyl)lysine => [Dihydrolipoyllysine-residue acetyltransferase] S-acetyldihydrolipoyllysine + Thiamin diphosphate. Reaction R03270. No gene is listed for this step.
(3) [Dihydrolipoyllysine-residue acetyltransferase] S-acetyldihydrolipoyllysine => Acetyl-CoA + Enzyme N6-(dihydrolipoyl)lysine. Acetyl-CoA + Enzyme N6-(dihydrolipoyl)lysine <=> CoA + [Dihydrolipoyllysine-residue acetyltransferase] S-acetyldihydrolipoyllysine (R02569, EC 2.3.1.12). Catalysed by pyruvate dehydrogenase E2 component (dihydrolipoyllysine-residue acetyltransferase): acoC (CTK_C13130).
- Alternative to steps 1-3: Pyruvate => Acetyl-CoA. Pyruvate + CoA + NAD+ <=> Acetyl-CoA + CO2 + NADH + H+ (R00209, EC 1.2.1.104). Catalysed by dihydrolipoyl dehydrogenase: acoL (CTK_C13140); pyruvate dehydrogenase E2 component (dihydrolipoyllysine-residue acetyltransferase): acoC. Alternatively: 2 Reduced ferredoxin + Acetyl-CoA + CO2 + 2 H+ <=> 2 Oxidized ferredoxin + Pyruvate + CoA (R01196, EC 1.2.7.1). Catalysed by pyruvate-ferredoxin/flavodoxin oxidoreductase: CTK_C21650, CTK_C25530. Alternatively: Pyruvate + CoA + Oxidized flavodoxin <=> Acetyl-CoA + CO2 + Reduced flavodoxin (R10866, EC 1.2.8.1). Catalysed by pyruvate-ferredoxin/flavodoxin oxidoreductase: CTK_C21650, CTK_C25530.
(4) Enzyme N6-(dihydrolipoyl)lysine => Enzyme N6-(lipoyl)lysine. Enzyme N6-(dihydrolipoyl)lysine + NAD+ <=> Enzyme N6-(lipoyl)lysine + NADH + H+ (R07618, EC 1.8.1.4). Catalysed by dihydrolipoyl dehydrogenase: acoL.

## Reaction sequence 6 (genes listed for only part of it)
(1) Pyruvate => (R)-2-Methylmalate. Reaction R07399. No gene is listed for this step.
(2) (R)-2-Methylmalate => 2-Methylmaleate. (R)-2-Methylmalate <=> 2-Methylmaleate + H2O (R03896, EC 4.2.1.35). Catalysed by 3-isopropylmalate/(R)-2-methylmalate dehydratase large subunit: leuC; 3-isopropylmalate/(R)-2-methylmalate dehydratase small subunit: leuD.
(3) 2-Methylmaleate => D-erythro-3-Methylmalate. 2-Methylmaleate + H2O <=> D-erythro-3-Methylmalate (R03898, EC 4.2.1.35). Catalysed by 3-isopropylmalate/(R)-2-methylmalate dehydratase large subunit: leuC; 3-isopropylmalate/(R)-2-methylmalate dehydratase small subunit: leuD.
(4) D-erythro-3-Methylmalate => 2-Oxobutanoate. 2-Oxobutanoate + CO2 + NADH + H+ <=> D-erythro-3-Methylmalate + NAD+ (R00994, EC 1.1.1.85). Catalysed by 3-isopropylmalate dehydrogenase: leuB.

## Further reactions
- L-Aspartate => 4-Phospho-L-aspartate. ATP + L-Aspartate <=> ADP + 4-Phospho-L-aspartate (R00480, EC 2.7.2.4). Catalysed by aspartate kinase: dapG (CTK_C17700), lysC (CTK_C26890).
- 4-Phospho-L-aspartate => L-Aspartate 4-semialdehyde. L-Aspartate 4-semialdehyde + Orthophosphate + NADP+ <=> 4-Phospho-L-aspartate + NADPH + H+ (R02291, EC 1.2.1.11). Catalysed by aspartate-semialdehyde dehydrogenase: asd (CTK_C25170).
- Links 2-Oxoglutarate + L-Phenylalanine and L-Glutamate + Phenylpyruvate. L-Phenylalanine + 2-Oxoglutarate <=> Phenylpyruvate + L-Glutamate (R00694, EC 2.6.1.1). Catalysed by aspartate aminotransferase: CTK_C13300, aspB (CTK_C17600); aspartate aminotransferase: CTK_C22060.
- Links 2-Oxoglutarate + L-Tyrosine and L-Glutamate + 3-(4-Hydroxyphenyl)pyruvate. L-Tyrosine + 2-Oxoglutarate <=> 3-(4-Hydroxyphenyl)pyruvate + L-Glutamate (R00734, EC 2.6.1.1). Catalysed by aspartate aminotransferase: CTK_C13300, aspB; aspartate aminotransferase: CTK_C22060.
- 2-Oxoglutarate => Succinyl-CoA. 2-Oxoglutarate + CoA + NAD+ <=> Succinyl-CoA + CO2 + NADH + H+ (R08549, EC 1.2.1.105). Catalysed by dihydrolipoyl dehydrogenase: acoL.
- 2-Oxoadipate => Glutaryl-CoA. 2-Oxoadipate + CoA + NAD+ <=> Glutaryl-CoA + CO2 + NADH + H+ (R01933, EC 1.2.1.-). Catalysed by dihydrolipoyl dehydrogenase: acoL.
- 2-Oxoadipate <=> L-2-Aminoadipate. L-2-Aminoadipate + 2-Oxoglutarate <=> 2-Oxoadipate + L-Glutamate (R01939, EC 2.6.1.39). Catalysed by 2-aminoadipate transaminase: CTK_C05330.
- (S)-2-Acetolactate => (R)-Acetoin. (S)-2-Acetolactate <=> (R)-Acetoin + CO2 (R02948, EC 4.1.1.5). Catalysed by acetolactate decarboxylase: alsD (CTK_C06160).
- 3-Methyl-2-oxobutanoic acid => 2-Methylpropanoyl-CoA. 3-Methyl-2-oxobutanoic acid + CoA + NAD+ <=> 2-Methylpropanoyl-CoA + CO2 + NADH + H+ (R01210, EC 1.2.1.25). Catalysed by dihydrolipoyl dehydrogenase: acoL.
- 2-Oxobutanoate <=> (S)-2-Aminobutanoate. (S)-2-Aminobutanoate + 2-Oxoglutarate <=> 2-Oxobutanoate + L-Glutamate (R10991, EC 2.6.1.42). Catalysed by branched-chain amino acid aminotransferase: ilvE, CTK_C21620.
- (S)-3-Methyl-2-oxopentanoic acid => (S)-2-Methylbutanoyl-CoA. (S)-3-Methyl-2-oxopentanoic acid + CoA + NAD+ <=> (S)-2-Methylbutanoyl-CoA + CO2 + NADH + H+ (R03171, EC 1.2.1.25). Catalysed by dihydrolipoyl dehydrogenase: acoL.
- Oxaloacetate <=> L-Aspartate. L-Aspartate + 2-Oxoglutarate <=> Oxaloacetate + L-Glutamate (R00355, EC 2.6.1.1). Catalysed by aspartate aminotransferase: CTK_C13300, aspB; aspartate aminotransferase: CTK_C22060.
- alpha-Isopropylmalate => (2R,3S)-3-Isopropylmalate. (2R,3S)-3-Isopropylmalate <=> alpha-Isopropylmalate (R10170, EC 4.2.1.33). Catalysed by 3-isopropylmalate/(R)-2-methylmalate dehydratase large subunit: leuC; 3-isopropylmalate/(R)-2-methylmalate dehydratase small subunit: leuD.
- (2R,3S)-3-Isopropylmalate => 4-Methyl-2-oxopentanoate. (2R,3S)-3-Isopropylmalate + NAD+ <=> 4-Methyl-2-oxopentanoate + CO2 + NADH + H+ (R10052, EC 1.1.1.85). Catalysed by 3-isopropylmalate dehydrogenase: leuB.
- 4-Methyl-2-oxopentanoate <=> L-Leucine. L-Leucine + 2-Oxoglutarate <=> 4-Methyl-2-oxopentanoate + L-Glutamate (R01090, EC 2.6.1.42). Catalysed by branched-chain amino acid aminotransferase: ilvE, CTK_C21620.
- 4-Methyl-2-oxopentanoate => 3-Methylbutanoyl-CoA. 4-Methyl-2-oxopentanoate + CoA + NAD+ <=> 3-Methylbutanoyl-CoA + CO2 + NADH + H+ (R01651, EC 1.2.1.25). Catalysed by dihydrolipoyl dehydrogenase: acoL.
- L-Alanine <=> Pyruvate. L-Alanine + Glyoxylate <=> Pyruvate + Glycine (R00369, EC 2.6.1.-). Catalysed by 2-aminoadipate transaminase: CTK_C05330.
- 2-(2'-Methylthio)ethylmalic acid <=> 3-(2'-Methylthio)ethylmalic acid (R08620, EC 4.2.1.170). Catalysed by 3-isopropylmalate/(R)-2-methylmalate dehydratase large subunit: leuC.
- Links 2-Oxo-5-methylthiopentanoic acid and Homomethionine. 2-Oxo-5-methylthiopentanoic acid + L-Amino acid <=> Homomethionine + 2-Oxo acid (R08622, EC 2.6.1.-). Catalysed by branched-chain amino acid aminotransferase: ilvE, CTK_C21620.
- 2-(3'-Methylthio)propylmalic acid <=> 3-(3'-Methylthio)propylmalic acid (R08624, EC 4.2.1.170). Catalysed by 3-isopropylmalate/(R)-2-methylmalate dehydratase large subunit: leuC.
- Links 2-Oxo-6-methylthiohexanoic acid and Dihomomethionine. 2-Oxo-6-methylthiohexanoic acid + L-Amino acid <=> Dihomomethionine + 2-Oxo acid (R08626, EC 2.6.1.-). Catalysed by branched-chain amino acid aminotransferase: ilvE, CTK_C21620.
- 2-(4'-Methylthio)butylmalic acid <=> 3-(4'-Methylthio)butylmalic acid (R08628, EC 4.2.1.170). Catalysed by 3-isopropylmalate/(R)-2-methylmalate dehydratase large subunit: leuC.
- 2-(5'-Methylthio)pentylmalic acid <=> 3-(5'-Methylthio)pentylmalic acid (R08634, EC 4.2.1.170). Catalysed by 3-isopropylmalate/(R)-2-methylmalate dehydratase large subunit: leuC.
- 2-(6'-Methylthio)hexylmalic acid <=> 3-(6'-Methylthio)hexylmalic acid (R08641, EC 4.2.1.170). Catalysed by 3-isopropylmalate/(R)-2-methylmalate dehydratase large subunit: leuC.
- 2-(7'-Methylthio)heptylmalic acid <=> 3-(7'-Methylthio)heptylmalic acid (R08645, EC 4.2.1.170). Catalysed by 3-isopropylmalate/(R)-2-methylmalate dehydratase large subunit: leuC.

The pathway described above: 2-Oxocarboxylic acid metabolism - Clostridium tyrobutyricum
KEGG pathway ctyk01210
Class: Pathway map

## Modules complete in this genome
- Valine/isoleucine biosynthesis, pyruvate => valine / 2-oxobutanoate => isoleucine (M00019)
- Ornithine biosynthesis, glutamate => ornithine (M00028)
- Citrate cycle, first carbon oxidation, oxaloacetate => 2-oxoglutarate (M00010)
- Leucine biosynthesis, 2-oxoisovalerate => 2-oxoisocaproate (M00432)
- Pyruvate oxidation, pyruvate => acetyl-CoA (M00307)
